One subsystem of SRR9219888.asm1 (Gibbons-Lab/2021_microbiome_course_data), a genome-scale metabolic model of an organism or community that the file does not name: 3 reactions and 2 genes.
The model file names no subsystems; reactions are grouped by the subsystem or pathway that their identifiers have in BiGG, VMH, KEGG or MetaCyc, so a group may be only a fragment of its pathway.

1. L-aspartate oxidase, EC 1.4.1.21
   L-Aspartate + Nicotinamide adenine dinucleotide => 2 H+ + Iminoaspartate + Nicotinamide adenine dinucleotide - reduced  (cytosol)
   Genes: k141_305_55
   Rhea 42440, 42441; KEGG R07410; MetaNetX MNXR96089

2. L-aspartate oxidase, EC 1.4.1.21
   L-Aspartate + Nicotinamide adenine dinucleotide phosphate => 2 H+ + Iminoaspartate + Nicotinamide adenine dinucleotide phosphate - reduced  (cytosol)
   Genes: k141_305_55
   Rhea 42444, 42445; KEGG R07407; MetaNetX MNXR96090

3. NAPRTase (rev), EC 2.4.2.11
   H+ + Nicotinate + 5-Phospho-alpha-D-ribose 1-diphosphate <=> Nicotinate D-ribonucleotide + Diphosphate  (cytosol)
   Genes: k141_23_23
   Rhea 13393, 13394; MetaNetX MNXR101910

Genes: k141_305_55, k141_23_23

Subsystem: Nicotinate and nicotinamide metabolism